A KEGG organism pathway
Organism: Rhodococcus sp. JS3073 (Prokaryotes > Bacteria > Actinomycetota > Rhodococcus)
The steps and any description are KEGG's general ones. This genome's genes are matched to them by orthology.
Only part of this genome's gene assignments is listed here.

Genes:
- OYT95_10635: glycoside hydrolase family 3 protein [K01207; EC 3.2.1.52]

This pathway is beta-Lactam resistance - Rhodococcus sp. JS3073.
KEGG pathway rhjs01501
Class: Human Diseases > Drug resistance: antimicrobial
